A KEGG organism pathway
Organism: Vibrio cholerae O1 M66-2 (Prokaryotes > Bacteria > other Gammaproteobacteria > Vibrio)
The steps and any description are KEGG's general ones. This genome's genes are matched to them by orthology.

Reaction sequence 1
Step 1: L-Glutamate => L-Glutamyl-tRNA(Glu). tRNA(Glu) + L-Glutamate + ATP <=> L-Glutamyl-tRNA(Glu) + Diphosphate + AMP (R05578, EC 6.1.1.17). Catalysed by glutamyl-tRNA synthetase: gltX (VCM66_2137).
Step 2: L-Glutamyl-tRNA(Glu) => (S)-4-Amino-5-oxopentanoate. L-Glutamyl-tRNA(Glu) + NADPH + H+ <=> (S)-4-Amino-5-oxopentanoate + tRNA(Glu) + NADP+ (R04109, EC 1.2.1.70). Catalysed by glutamyl-tRNA reductase: hemA (VCM66_2103).
Step 3: (S)-4-Amino-5-oxopentanoate => 5-Aminolevulinate. 5-Aminolevulinate <=> (S)-4-Amino-5-oxopentanoate (R02272, EC 5.4.3.8). Catalysed by glutamate-1-semialdehyde 2,1-aminomutase: hemL (VCM66_0584).
Step 4: 5-Aminolevulinate => Porphobilinogen. 2 5-Aminolevulinate <=> Porphobilinogen + 2 H2O (R00036, EC 4.2.1.24). Catalysed by porphobilinogen synthase: hemB (VCM66_0105).
Step 5: Porphobilinogen => Hydroxymethylbilane. 4 Porphobilinogen + H2O <=> Hydroxymethylbilane + 4 Ammonia (R00084, EC 2.5.1.61). Catalysed by hydroxymethylbilane synthase: hemC (VCM66_0120).
Step 6: Hydroxymethylbilane => Uroporphyrinogen III. Hydroxymethylbilane <=> Uroporphyrinogen III + H2O (R03165, EC 4.2.1.75). Catalysed by uroporphyrinogen-III synthase: hemD (VCM66_0119).
Step 7: Uroporphyrinogen III => Coproporphyrinogen III. Uroporphyrinogen III <=> Coproporphyrinogen III + 4 CO2 (R03197, EC 4.1.1.37). Catalysed by uroporphyrinogen decarboxylase: hemE (VCM66_0316).
Step 8: Coproporphyrinogen III => Protoporphyrinogen IX. Coproporphyrinogen III + Oxygen <=> Protoporphyrinogen IX + 2 CO2 + 2 H2O (R03220, EC 1.3.3.3). Catalysed by coproporphyrinogen III oxidase: hemF (VCM66_0055). Alternatively: Coproporphyrinogen III + 2 S-Adenosyl-L-methionine <=> Protoporphyrinogen IX + 2 CO2 + 2 L-Methionine + 2 5'-Deoxyadenosine (R06895, EC 1.3.98.3). Catalysed by oxygen-independent coproporphyrinogen III oxidase: hemN (VCM66_0116).
Step 9: Protoporphyrinogen IX => Protoporphyrin. Protoporphyrinogen IX + 3 Quinone <=> Protoporphyrin + 3 Hydroquinone (R09489, EC 1.3.5.3). Catalysed by menaquinone-dependent protoporphyrinogen oxidase: hemG (VCM66_2675).
Step 10: Protoporphyrin => Heme. Protoporphyrin + Fe2+ <=> Heme + 2 H+ (R00310, EC 4.98.1.1). Catalysed by protoporphyrin/coproporphyrin ferrochelatase: hemH (VCM66_0943).

Reaction sequence 2
Step 1: Cob(II)yrinate a,c diamide => Adenosyl cobyrinate a,c diamide. 2 ATP + 2 Cob(II)yrinate a,c diamide + [Reduced NADPH---hemoprotein reductase] <=> 2 Triphosphate + 2 Adenosyl cobyrinate a,c diamide + [Oxidized NADPH---hemoprotein reductase] (R12184, EC 2.5.1.17). Catalysed by cob(I)alamin adenosyltransferase: cobA (VCM66_0995).
Step 2: Adenosyl cobyrinate a,c diamide => Adenosyl cobyrinate hexaamide. Adenosyl cobyrinate a,c diamide + 4 L-Glutamine + 4 ATP + 4 H2O <=> Adenosyl cobyrinate hexaamide + 4 L-Glutamate + 4 Orthophosphate + 4 ADP (R05225, EC 6.3.5.10). Catalysed by adenosylcobyric acid synthase: cobQ (VCM66_A0685).
Step 3: Adenosyl cobyrinate hexaamide => Adenosyl cobinamide. ATP + Adenosyl cobyrinate hexaamide + (R)-1-Aminopropan-2-ol <=> ADP + Orthophosphate + Adenosyl cobinamide (R07302, EC 6.3.1.10). Catalysed by adenosylcobinamide-phosphate synthase: VCM66_2303.
Step 4: Adenosyl cobinamide => Adenosyl cobinamide phosphate. Adenosyl cobinamide + ATP <=> Adenosyl cobinamide phosphate + ADP (R05221, EC 2.7.1.156). Catalysed by adenosylcobinamide kinase / adenosylcobinamide-phosphate guanylyltransferase: cobU (VCM66_1194). Alternatively: Adenosyl cobinamide + GTP <=> Adenosyl cobinamide phosphate + GDP (R06558, EC 2.7.1.156). Catalysed by adenosylcobinamide kinase / adenosylcobinamide-phosphate guanylyltransferase: cobU.
* Alternative to steps 3-4: Adenosyl cobyrinate hexaamide => Adenosyl cobinamide phosphate. Adenosyl cobyrinate hexaamide + D-1-Aminopropan-2-ol O-phosphate + ATP <=> Adenosyl cobinamide phosphate + ADP + Orthophosphate (R06529, EC 6.3.1.10). Catalysed by adenosylcobinamide-phosphate synthase: VCM66_2303.
Step 5: Adenosyl cobinamide phosphate => Adenosine-GDP-cobinamide. Adenosyl cobinamide phosphate + GTP <=> Adenosine-GDP-cobinamide + Diphosphate (R05222, EC 2.7.7.62). Catalysed by adenosylcobinamide kinase / adenosylcobinamide-phosphate guanylyltransferase: cobU.
Step 6: New starting compound: Dimethylbenzimidazole => N1-(5-Phospho-alpha-D-ribosyl)-5,6-dimethylbenzimidazole. Nicotinate D-ribonucleotide + Dimethylbenzimidazole <=> Nicotinate + N1-(5-Phospho-alpha-D-ribosyl)-5,6-dimethylbenzimidazole + H+ (R04148, EC 2.4.2.21). Catalysed by nicotinate-nucleotide--dimethylbenzimidazole phosphoribosyltransferase: cobT (VCM66_1192).
Step 7: N1-(5-Phospho-alpha-D-ribosyl)-5,6-dimethylbenzimidazole => alpha-Ribazole. N1-(5-Phospho-alpha-D-ribosyl)-5,6-dimethylbenzimidazole + H2O <=> alpha-Ribazole + Orthophosphate (R04594, EC 3.1.3.73). Catalysed by alpha-ribazole phosphatase: VCM66_1195.
Step 8: Adenosine-GDP-cobinamide + alpha-Ribazole => Cobamide coenzyme. Cobamide coenzyme + GMP <=> Adenosine-GDP-cobinamide + alpha-Ribazole (R05223, EC 2.7.8.26). Catalysed by adenosylcobinamide-GDP ribazoletransferase: cobS (VCM66_1193).

Reaction sequence 3 (genes listed for only part of it)
Step 1: L-Glutamyl-tRNA(Glu) => (S)-4-Amino-5-oxopentanoate. Reaction R04109 (hemA), as in step 2 of reaction sequence 1.
Step 2: (S)-4-Amino-5-oxopentanoate => 5-Aminolevulinate. Reaction R02272 (hemL), as in step 3 of reaction sequence 1.
Step 3: 5-Aminolevulinate => Porphobilinogen. Reaction R00036 (hemB), as in step 4 of reaction sequence 1.
Step 4: Porphobilinogen => Hydroxymethylbilane. Reaction R00084 (hemC), as in step 5 of reaction sequence 1.
Step 5: Hydroxymethylbilane => Uroporphyrinogen III. Reaction R03165 (hemD), as in step 6 of reaction sequence 1.
Step 6: Uroporphyrinogen III => Precorrin 2. 2 S-Adenosyl-L-methionine + Uroporphyrinogen III <=> 2 S-Adenosyl-L-homocysteine + Precorrin 2 (R03194, EC 2.1.1.107). Catalysed by uroporphyrin-III C-methyltransferase: cysG (VCM66_2481); uroporphyrin-III C-methyltransferase: VCM66_0118.
Step 7: Precorrin 2 => Sirohydrochlorin. Precorrin 2 + NAD+ <=> Sirohydrochlorin + NADH + H+ (R03947, EC 1.3.1.76). Catalysed by precorrin-2 dehydrogenase: VCM66_1318.
Step 8: Sirohydrochlorin => Siroheme. Reaction R02864. No gene is listed for this step.

Further reactions
* Coproporphyrin III => Fe-coproporphyrin III. Fe-coproporphyrin III + 2 H+ <=> Coproporphyrin III + Fe2+ (R11329, EC 4.99.1.9). Catalysed by protoporphyrin/coproporphyrin ferrochelatase: hemH.
* Cob(I)yrinate a,c diamide => Adenosyl cobyrinate a,c diamide. Cob(I)yrinate a,c diamide + ATP <=> Adenosyl cobyrinate a,c diamide + Triphosphate (R05220, EC 2.5.1.17). Catalysed by cob(I)alamin adenosyltransferase: cobA.
* Uroporphyrinogen I => Coproporphyrinogen I. Uroporphyrinogen I <=> Coproporphyrinogen I + 4 CO2 (R04972, EC 4.1.1.37). Catalysed by uroporphyrinogen decarboxylase: hemE.
* Fe2+ => Fe3+. Oxygen + 4 Fe2+ + 4 H+ <=> 4 Fe3+ + 2 H2O (R00078, EC 1.16.3.1). Catalysed by bacterioferritin: bfr (VCM66_0349).
* Heme => Biliverdin-IX-delta + Fe2+. Heme + 3 Reduced acceptor + 3 Oxygen <=> Biliverdin-IX-delta + CO + Fe2+ + 3 Acceptor + 3 H2O (R11816, EC 1.14.99.58). Catalysed by heme oxygenase (biliverdin-IX-beta and delta-forming): hutZ (VCM66_A0867).
* Heme => Biliverdin-IX-beta + Fe2+. Heme + 3 Reduced acceptor + 3 Oxygen <=> Biliverdin-IX-beta + CO + Fe2+ + 3 Acceptor + 3 H2O (R11817, EC 1.14.99.58). Catalysed by heme oxygenase (biliverdin-IX-beta and delta-forming): hutZ.
* Cob(I)alamin => Cobamide coenzyme. ATP + Cob(I)alamin <=> Triphosphate + Cobamide coenzyme (R01492, EC 2.5.1.17). Catalysed by cob(I)alamin adenosyltransferase: cobA.
* Cobinamide => Adenosyl cobinamide. ATP + Cobinamide <=> Triphosphate + Adenosyl cobinamide (R07268, EC 2.5.1.17). Catalysed by cob(I)alamin adenosyltransferase: cobA.

The pathway described above: Porphyrin metabolism - Vibrio cholerae O1 M66-2
KEGG pathway vcm00860
Class: Metabolism > Metabolism of cofactors and vitamins

Modules complete in this genome
* Heme biosynthesis, plants and bacteria, glutamate => heme (M00121)
* Cobalamin biosynthesis, cobyrinate a,c-diamide => cobalamin (M00122)
